AGORA2 Pseudomonas aeruginosa NCGM2 S1: Beta-alanine metabolism
Organism: Pseudomonas aeruginosa NCGM2 S1
4 reactions and 14 genes.
Reactions are grouped by the subsystem they have in other AGORA2 strains.

reaction | equation | compartment | EC | gene rule | PMID
ABUTD: Aminobutyraldehyde Dehydrogenase | 4-Aminobutanal + H2O + NAD+ → 4-Aminobutanoate + 2 H+ + NADH | cytoplasm | 1.2.1.-, 1.2.1.19, 1.2.1.3 | 1089456.5.peg.3191 or 1089456.5.peg.6059 or 1089456.5.peg.2935 or 1089456.5.peg.3698 or 1089456.5.peg.228 or 1089456.5.peg.5816 or 1089456.5.peg.5205 or 1089456.5.peg.5380 | -
ABUTR: 4-Aminobutyraldehyde:nad[c]+ oxidoreductase | 4-Aminobutanal + H2O + NADP+ ⇌ 4-Aminobutanoate + 2 H+ + NADPH | cytoplasm | 1.2.1.3 | 1089456.5.peg.6059 or 1089456.5.peg.2935 or 1089456.5.peg.3698 or 1089456.5.peg.228 or 1089456.5.peg.5816 or 1089456.5.peg.5205 or 1089456.5.peg.5380 | -
ASP1DC: Aspartate 1-Decarboxylase | L-aspartate + H+ → beta-alanine + CO2 | cytoplasm | 4.1.1.11, 4.1.1.15 | 1089456.3.803.peg | -
APATr: B-alanine-pyruvate aminotransferase | beta-alanine + Pyruvate ⇌ L-alanine + 3-oxopropanoate | cytoplasm | 2.6.1.18 | 1089456.5.peg.139 or 1089456.5.peg.728 or 1089456.5.peg.6061 or 1089456.5.peg.230 or 1089456.5.peg.315 | -